Glycerophospholipid metabolism in Acinetobacter baumannii IS 251 (part 2 of 2)
Subsystem of AGORA2 Acinetobacter baumannii IS 251, a genome-scale metabolic model of Acinetobacter baumannii IS 251, version 2.01. It holds 182 reactions and 24 genes.

96. isotetradecanoyl-phosphatidate cytidylyltransferase, EC 2.7.7.41
   CTP + H+ + 1,2-diisotetradecanoyl-sn-glycerol 3-phosphate (12-methyl-tridecanoyl, iso-C14) → CDP-1,2-diisotetradecanoylglycerol (12-methyl-tridecanoyl, iso-C14) + Diphosphate  (cytosol)
   Genes: ACINIS251_RS07405

97. isotetradecanoyl-CDPdiacylglycerolsn-glycerol-3-phosphate 3-phosphatidyltransferase, EC 2.7.8.5
   CDP-1,2-diisotetradecanoylglycerol (12-methyl-tridecanoyl, iso-C14) + Glycerol 3-phosphate → CMP + H+ + Phosphatidylglycerophosphate (12-methyltridecanoyl, iso-C14)  (cytosol)
   Genes: ACINIS251_RS22200

98. isotetradecanoyl-Phosphatidylglycerophosphate phosphohydrolase, EC 3.1.3.27
   H2O + Phosphatidylglycerophosphate (12-methyltridecanoyl, iso-C14) → Phosphatidylglycerol (12-methyltridecanoyl, iso-C14) + phosphate  (cytosol)
   Genes: ACINIS251_RS0104440

99. isotetradecanoyl-CDPdiacylglycerol-serine O-phosphatidyltransferase, EC 2.7.8.8
   CDP-1,2-diisotetradecanoylglycerol (12-methyl-tridecanoyl, iso-C14) + L-serine → CMP + H+ + Phosphatidylserine (12-methyl-tridecanoyl, iso-C14)  (cytosol)
   Genes: ACINIS251_RS14845

100. isotetradecanoyl-phosphatidylserine decarboxylase, EC 4.1.1.65
   H+ + Phosphatidylserine (12-methyl-tridecanoyl, iso-C14) → CO2 + Phosphatidylethanolamine (12-methyl-tridecanoyl, iso-C14)  (cytosol)
   Genes: ACINIS251_RS16640

101. isopentadecanoyl-glycerol-3-phosphate O-acyltransferase, EC 2.3.1.15
   Glycerol 3-phosphate + H+ + fa3coa,Iso-C15:0 CoA Isopentadecanoyl-CoA → 1-isopentadecanoyl-sn-glycerol 3-phosphate (13-methyl-tetradecanoyl, iso-C15) + CoA  (cytosol)
   Genes: ACINIS251_RS15225

102. isopentadecanoyl-1-acylglycerol-3-phosphate O-acyltransferase, EC 2.3.1.51
   1-isopentadecanoyl-sn-glycerol 3-phosphate (13-methyl-tetradecanoyl, iso-C15) + fa3coa,Iso-C15:0 CoA Isopentadecanoyl-CoA → CoA + H+ + 1,2-diisopentadecanoyl-sn-glycerol 3-phosphate (13-methyl-tetradecanoyl, iso-C15)  (cytosol)
   Genes: ACINIS251_RS11865 or ACINIS251_RS13015

103. isopentadecanoyl-phosphatidate cytidylyltransferase, EC 2.7.7.41
   CTP + H+ + 1,2-diisopentadecanoyl-sn-glycerol 3-phosphate (13-methyl-tetradecanoyl, iso-C15) → CDP-1,2-diisopentadecanoylglycerol (13-methyl-tetradecanoyl, iso-C15) + Diphosphate  (cytosol)
   Genes: ACINIS251_RS07405

104. isopentadecanoyl-CDPdiacylglycerolsn-glycerol-3-phosphate 3-phosphatidyltransferase, EC 2.7.8.5
   CDP-1,2-diisopentadecanoylglycerol (13-methyl-tetradecanoyl, iso-C15) + Glycerol 3-phosphate → CMP + H+ + Phosphatidylglycerophosphate (13-methyltetradecanoyl, iso-C15)  (cytosol)
   Genes: ACINIS251_RS22200

105. isopentadecanoyl-Phosphatidylglycerophosphate phosphohydrolase, EC 3.1.3.27
   H2O + Phosphatidylglycerophosphate (13-methyltetradecanoyl, iso-C15) → Phosphatidylglycerol (13-methyltetradecanoyl, iso-C15) + phosphate  (cytosol)
   Genes: ACINIS251_RS0104440

106. isopentadecanoyl-CDPdiacylglycerol-serine O-phosphatidyltransferase, EC 2.7.8.8
   CDP-1,2-diisopentadecanoylglycerol (13-methyl-tetradecanoyl, iso-C15) + L-serine → CMP + H+ + Phosphatidylserine (13-methyl-tetradecanoyl, iso-C15)  (cytosol)
   Genes: ACINIS251_RS14845

107. isopentadecanoyl-phosphatidylserine decarboxylase, EC 4.1.1.65
   H+ + Phosphatidylserine (13-methyl-tetradecanoyl, iso-C15) → CO2 + Phosphatidylethanolamine (13-methyl-tetradecanoyl, iso-C15)  (cytosol)
   Genes: ACINIS251_RS16640

108. isohexadecanoyl-glycerol-3-phosphate O-acyltransferase, EC 2.3.1.15
   Glycerol 3-phosphate + H+ + fa6coa,Iso-C16:0 CoA Isohexadecanoyl-CoA → 1-isohexadecanoyl-sn-glycerol 3-phosphate (14-methyl-pentadecanoyl, iso-C16) + CoA  (cytosol)
   Genes: ACINIS251_RS15225

109. isohexadecanoyl-1-acylglycerol-3-phosphate O-acyltransferase, EC 2.3.1.51
   1-isohexadecanoyl-sn-glycerol 3-phosphate (14-methyl-pentadecanoyl, iso-C16) + fa6coa,Iso-C16:0 CoA Isohexadecanoyl-CoA → CoA + H+ + 1,2-diisohexadecanoyl-sn-glycerol 3-phosphate (14-methyl-pentadecanoyl, iso-C16)  (cytosol)
   Genes: ACINIS251_RS11865 or ACINIS251_RS13015

110. isohexadecanoyl-phosphatidate cytidylyltransferase, EC 2.7.7.41
   CTP + H+ + 1,2-diisohexadecanoyl-sn-glycerol 3-phosphate (14-methyl-pentadecanoyl, iso-C16) → CDP-1,2-diisohexadecanoylglycerol (14-methyl-pentadecanoyl, iso-C16) + Diphosphate  (cytosol)
   Genes: ACINIS251_RS07405

111. isohexadecanoyl-CDPdiacylglycerolsn-glycerol-3-phosphate 3-phosphatidyltransferase, EC 2.7.8.5
   CDP-1,2-diisohexadecanoylglycerol (14-methyl-pentadecanoyl, iso-C16) + Glycerol 3-phosphate → CMP + H+ + Phosphatidylglycerophosphate (14-methylpentadecanoyl, iso-C16)  (cytosol)
   Genes: ACINIS251_RS22200

112. isohexadecanoyl-Phosphatidylglycerophosphate phosphohydrolase, EC 3.1.3.27
   H2O + Phosphatidylglycerophosphate (14-methylpentadecanoyl, iso-C16) → Phosphatidylglycerol (14-methylpentadecanoyl, iso-C16) + phosphate  (cytosol)
   Genes: ACINIS251_RS0104440

113. isohexadecanoyl-CDPdiacylglycerol-serine O-phosphatidyltransferase, EC 2.7.8.8
   CDP-1,2-diisohexadecanoylglycerol (14-methyl-pentadecanoyl, iso-C16) + L-serine → CMP + H+ + Phosphatidylserine (14-methyl-pentadecanoyl, iso-C16)  (cytosol)
   Genes: ACINIS251_RS14845

114. isohexadecanoyl-phosphatidylserine decarboxylase, EC 4.1.1.65
   H+ + Phosphatidylserine (14-methyl-pentadecanoyl, iso-C16) → CO2 + Phosphatidylethanolamine (14-methyl-pentadecanoyl, iso-C16)  (cytosol)
   Genes: ACINIS251_RS16640

115. isoheptadecanoyl-glycerol-3-phosphate O-acyltransferase, EC 2.3.1.15
   Glycerol 3-phosphate + fa11coa, Iso-C17:0 CoA Isoheptadecanoyl-CoA → 1-isoheptadecanoyl-sn-glycerol 3-phosphate (15-methyl-hexadecanoyl, iso-C17) + CoA  (cytosol)
   Genes: ACINIS251_RS15225

116. isoheptadecanoyl-1-acylglycerol-3-phosphate O-acyltransferase, EC 2.3.1.51
   1-isoheptadecanoyl-sn-glycerol 3-phosphate (15-methyl-hexadecanoyl, iso-C17) + fa11coa, Iso-C17:0 CoA Isoheptadecanoyl-CoA → CoA + 1,2-diisoheptadecanoyl-sn-glycerol 3-phosphate (15-methyl-hexadecanoyl, iso-C17)  (cytosol)
   Genes: ACINIS251_RS11865 or ACINIS251_RS13015

117. isoheptadecanoyl-phosphatidate cytidylyltransferase, EC 2.7.7.41
   CTP + H+ + 1,2-diisoheptadecanoyl-sn-glycerol 3-phosphate (15-methyl-hexadecanoyl, iso-C17) → CDP-1,2-diisoheptadecanoylglycerol (15-methyl-hexadecanoyl, iso-C17) + Diphosphate  (cytosol)
   Genes: ACINIS251_RS07405

118. isoheptadecanoyl-CDPdiacylglycerolsn-glycerol-3-phosphate 3-phosphatidyltransferase, EC 2.7.8.5
   CDP-1,2-diisoheptadecanoylglycerol (15-methyl-hexadecanoyl, iso-C17) + Glycerol 3-phosphate → CMP + H+ + Phosphatidylglycerophosphate (15-methyl-hexadecanoyl, iso-C17)  (cytosol)
   Genes: ACINIS251_RS22200

119. isoheptadecanoyl-Phosphatidylglycerophosphate phosphohydrolase, EC 3.1.3.27
   H2O + Phosphatidylglycerophosphate (15-methyl-hexadecanoyl, iso-C17) → Phosphatidylglycerol (15-methyl-hexadecanoyl, iso-C17) + phosphate  (cytosol)
   Genes: ACINIS251_RS0104440

120. isoheptadecanoyl-CDPdiacylglycerol-serine O-phosphatidyltransferase, EC 2.7.8.8
   CDP-1,2-diisoheptadecanoylglycerol (15-methyl-hexadecanoyl, iso-C17) + L-serine → CMP + H+ + Phosphatidylserine (15-methyl-hexadecanoyl, iso-C17)  (cytosol)
   Genes: ACINIS251_RS14845

121. isoheptadecanoyl-phosphatidylserine decarboxylase, EC 4.1.1.65
   H+ + Phosphatidylserine (15-methyl-hexadecanoyl, iso-C17) → CO2 + Phosphatidylethanolamine (15-methyl-hexadecanoyl, iso-C17)  (cytosol)
   Genes: ACINIS251_RS16640

122. Glycerol-3-Phosphate Dehydrogenase (NAD), EC 1.1.1.94
   Glycerol 3-phosphate + NAD+ ⇌ Dihydroxyacetone phosphate + H+ + NADH  (cytosol)
   Genes: ACINIS251_RS11465

123. Alkaline Phosphatase, EC 3.1.3.1
   Dihydroxyacetone phosphate + H2O → glycerone + phosphate  (cytosol)
   Genes: ACINIS251_RS22950

124. glycerol-3-phosphate dehydrogenase (NADP), EC 1.1.1.94
   Glycerol 3-phosphate + NADP+ → Dihydroxyacetone phosphate + H+ + NADPH  (cytosol)
   Genes: ACINIS251_RS11465

125. glycerol-3-phosphate dehydrogenase (ubiquinone-8), EC 1.1.99.5
   Glycerol 3-phosphate + Ubiquinone-8 → Dihydroxyacetone phosphate + Ubiquinol-8  (cytosol)
   Genes: ACINIS251_RS10135

126. glycerol-3-phosphate dehydrogenase (menaquinone-8), EC 1.1.99.5
   Glycerol 3-phosphate + Menaquinone 8 → Dihydroxyacetone phosphate + Menaquinol 8  (cytosol)
   Genes: ACINIS251_RS10135

127. glycerol-3-phosphate dehydrogenase (demethylmenaquinone-8), EC 1.1.99.5
   2-Demethylmenaquinone 8 + Glycerol 3-phosphate → 2-Demethylmenaquinol 8 + Dihydroxyacetone phosphate  (cytosol)
   Genes: ACINIS251_RS10135

128. glycerol 3 phosphate dehydrogenase FAD irreversible
   FAD + Glycerol 3-phosphate → Dihydroxyacetone phosphate + FADH2  (cytosol)
   Genes: ACINIS251_RS10135

129. Phosphatidylserine syntase (n-C14:0), EC 2.7.8.8
   CDP-1,2-ditetradecanoylglycerol + L-serine → CMP + H+ + phosphatidylserine (ditetradecanoyl, n-C14:0)  (cytosol)
   Genes: ACINIS251_RS14845

130. Phosphatidylserine decarboxylase (n-C14:0), EC 4.1.1.65
   H+ + phosphatidylserine (ditetradecanoyl, n-C14:0) → CO2 + phosphatidylethanolamine (ditetradecanoyl, n-C14:0)  (cytosol)
   Genes: ACINIS251_RS16640

131. 6-carboxyhexanoate-CoA ligase, EC 6.2.1.14
   ATP + CoA + Pimelate → AMP + Pimeloyl-CoA + Diphosphate  (cytosol)

132. diacylglycerol kinase (n-C12:0), EC 2.7.1.107
   1,2-Diacyl-sn-glycerol (didodecanoyl, n-C12:0) + ATP → ADP + H+ + 1,2-didodecanoyl-sn-glycerol 3-phosphate  (cytosol)
   Genes: ACINIS251_RS14810

133. diacylglycerol kinase (n-C14:0), EC 2.7.1.107
   1,2-Diacyl-sn-glycerol (ditetradecanoyl, n-C14:0) + ATP → ADP + H+ + 1,2-ditetradecanoyl-sn-glycerol 3-phosphate  (cytosol)
   Genes: ACINIS251_RS14810

134. diacylglycerol kinase (n-C14:1), EC 2.7.1.107
   1,2-Diacyl-sn-glycerol (ditetradec-7-enoyl, n-C14:1) + ATP → ADP + H+ + 1,2-ditetradec-7-enoyl-sn-glycerol 3-phosphate  (cytosol)
   Genes: ACINIS251_RS14810

135. diacylglycerol kinase (n-C16:0), EC 2.7.1.107
   1,2-Diacyl-sn-glycerol (dihexadecanoyl, n-C16:0) + ATP → ADP + H+ + 1,2-dihexadecanoyl-sn-glycerol 3-phosphate  (cytosol)
   Genes: ACINIS251_RS14810

136. diacylglycerol kinase (n-C16:1), EC 2.7.1.107
   1,2-Diacyl-sn-glycerol (dihexadec-9-enoyl, n-C16:1) + ATP → ADP + H+ + 1,2-dihexadec-9-enoyl-sn-glycerol 3-phosphate  (cytosol)
   Genes: ACINIS251_RS14810

137. diacylglycerol kinase (n-C18:0), EC 2.7.1.107
   1,2-Diacyl-sn-glycerol (dioctadecanoyl, n-C18:0) + ATP → ADP + H+ + 1,2-dioctadecanoyl-sn-glycerol 3-phosphate  (cytosol)
   Genes: ACINIS251_RS14810

138. diacylglycerol kinase (n-C18:1), EC 2.7.1.107
   1,2-Diacyl-sn-glycerol (dioctadec-11-enoyl, n-C18:1) + ATP → ADP + H+ + 1,2-dioctadec-11-enoyl-sn-glycerol 3-phosphate  (cytosol)
   Genes: ACINIS251_RS14810

139. Glycerophosphodiester Phosphodiesterase (Glycerophosphocholine), EC 3.1.4.2, 3.1.4.46
   sn-Glycero-3-phosphocholine + H2O → Choline + Glycerol 3-phosphate + H+  (cytosol)
   Genes: ACINIS251_RS14800 or ACINIS251_RS11030 or ACINIS251_RS12560

140. anteisoheptadecanoyl-Diacylglycerol kinase, EC 2.7.1.107
   1,2-Dianteisoheptadecanoyl-sn-glycerol + ATP → ADP + H+ + 1,2-dianteisoheptadecanoyl-sn-glycerol 3-phosphate (14-methyl-hexadecanoyl, anteiso-C17)  (cytosol)
   Genes: ACINIS251_RS14810

141. anteisopentadecanoyl-Diacylglycerol kinase, EC 2.7.1.107
   1,2-Dianteisopentadecanoyl-sn-glycerol + ATP → ADP + H+ + 1,2-dianteisopentadecanoyl-sn-glycerol 3-phosphate (12-methyl-tetradecanoyl, anteiso-C15)  (cytosol)
   Genes: ACINIS251_RS14810

142. isoheptadecanoyl-Diacylglycerol kinase, EC 2.7.1.107
   1,2-Diisoheptadecanoyl-sn-glycerol + ATP → ADP + H+ + 1,2-diisoheptadecanoyl-sn-glycerol 3-phosphate (15-methyl-hexadecanoyl, iso-C17)  (cytosol)
   Genes: ACINIS251_RS14810

143. isohexadecanoyl-Diacylglycerol kinase, EC 2.7.1.107
   1,2-Diisohexadecanoyl-sn-glycerol + ATP → ADP + H+ + 1,2-diisohexadecanoyl-sn-glycerol 3-phosphate (14-methyl-pentadecanoyl, iso-C16)  (cytosol)
   Genes: ACINIS251_RS14810

144. isopentadecanoyl-Diacylglycerol kinase, EC 2.7.1.107
   1,2-Diisopentadecanoyl-sn-glycerol + ATP → ADP + H+ + 1,2-diisopentadecanoyl-sn-glycerol 3-phosphate (13-methyl-tetradecanoyl, iso-C15)  (cytosol)
   Genes: ACINIS251_RS14810

145. isotetradecanoyl-Diacylglycerol kinase, EC 2.7.1.107
   1,2-Diisotetradecanoyl-sn-glycerol + ATP → ADP + H+ + 1,2-diisotetradecanoyl-sn-glycerol 3-phosphate (12-methyl-tridecanoyl, iso-C14)  (cytosol)
   Genes: ACINIS251_RS14810

146. Lysophospholipase L1 (2-acylglycerophosphoethanolamine, n-C12:0), EC 3.1.1.5
   1-Acyl-sn-glycero-3-phosphoethanolamine (n-C12:0) + H2O → laurate + sn-Glycero-3-phosphoethanolamine + H+  (cytosol)
   Genes: ACINIS251_RS06880 or ACINIS251_RS11695 or ACINIS251_RS07165 or ACINIS251_RS10750

147. Glycerophosphodiester phosphodiesterase (Glycerophosphoethanolamine), EC 3.1.4.46
   sn-Glycero-3-phosphoethanolamine + H2O → Ethanolamine + Glycerol 3-phosphate + H+  (cytosol)
   Genes: ACINIS251_RS12560 or ACINIS251_RS14800 or ACINIS251_RS11030

148. Lysophospholipase L1 (2-acylglycerophosphoethanolamine, n-C14:0), EC 3.1.1.5
   1-Acyl-sn-glycero-3-phosphoethanolamine (n-C14:0) + H2O → sn-Glycero-3-phosphoethanolamine + H+ + tetradecanoate (n-C14:0)  (cytosol)
   Genes: ACINIS251_RS10750 or ACINIS251_RS07165 or ACINIS251_RS11695 or ACINIS251_RS06880

149. Lysophospholipase L1 (2-acylglycerophosphoethanolamine, n-C14:1), EC 3.1.1.5
   1-Acyl-sn-glycero-3-phosphoethanolamine (n-C14:1) + H2O → sn-Glycero-3-phosphoethanolamine + H+ + tetradecenoate (n-C14:1)  (cytosol)
   Genes: ACINIS251_RS10750 or ACINIS251_RS07165 or ACINIS251_RS06880 or ACINIS251_RS11695

150. Lysophospholipase L1 (2-acylglycerophosphoethanolamine, n-C16:0), EC 3.1.1.5
   1-Acyl-sn-glycero-3-phosphoethanolamine (n-C16:0) + H2O → sn-Glycero-3-phosphoethanolamine + H+ + Hexadecanoate (n-C16:0)  (cytosol)
   Genes: ACINIS251_RS10750 or ACINIS251_RS07165 or ACINIS251_RS06880 or ACINIS251_RS11695

151. Lysophospholipase L1 (2-acylglycerophosphoethanolamine, n-C16:1), EC 3.1.1.5
   1-Acyl-sn-glycero-3-phosphoethanolamine (n-C16:1) + H2O → sn-Glycero-3-phosphoethanolamine + H+ + Hexadecenoate (n-C16:1)  (cytosol)
   Genes: ACINIS251_RS11695 or ACINIS251_RS06880 or ACINIS251_RS07165 or ACINIS251_RS10750

152. Lysophospholipase L1 (2-acylglycerophosphoethanolamine, n-C18:0), EC 3.1.1.5
   1-Acyl-sn-glycero-3-phosphoethanolamine (n-C18:0) + H2O → sn-Glycero-3-phosphoethanolamine + H+ + octadecanoate (n-C18:0)  (cytosol)
   Genes: ACINIS251_RS06880 or ACINIS251_RS11695 or ACINIS251_RS07165 or ACINIS251_RS10750

153. Lysophospholipase L1 (2-acylglycerophosphoethanolamine, n-C18:1), EC 3.1.1.5
   1-Acyl-sn-glycero-3-phosphoethanolamine (n-C18:1) + H2O → sn-Glycero-3-phosphoethanolamine + H+ + octadecenoate (n-C18:1)  (cytosol)
   Genes: ACINIS251_RS10750 or ACINIS251_RS07165 or ACINIS251_RS11695 or ACINIS251_RS06880

154. Lysophospholipase L1 (2-acylglycerophosphoglycerol, n-C12:0), EC 3.1.1.5
   1-Acyl-sn-glycero-3-phosphoglycerol (n-C12:0) + H2O → laurate + Glycerophosphoglycerol + H+  (cytosol)
   Genes: ACINIS251_RS07165 or ACINIS251_RS10750 or ACINIS251_RS11695 or ACINIS251_RS06880

155. Glycerophosphodiester phosphodiesterase (Glycerophosphoglycerol), EC 3.1.4.46
   Glycerophosphoglycerol + H2O → Glycerol 3-phosphate + Glycerol + H+  (cytosol)
   Genes: ACINIS251_RS12560 or ACINIS251_RS11030 or ACINIS251_RS14800

156. Lysophospholipase L1 (2-acylglycerophosphoglycerol, n-C14:0), EC 3.1.1.5
   1-Acyl-sn-glycero-3-phosphoglycerol (n-C14:0) + H2O → Glycerophosphoglycerol + H+ + tetradecanoate (n-C14:0)  (cytosol)
   Genes: ACINIS251_RS07165 or ACINIS251_RS10750 or ACINIS251_RS11695 or ACINIS251_RS06880

157. Lysophospholipase L1 (2-acylglycerophosphoglycerol, n-C14:1), EC 3.1.1.5
   1-Acyl-sn-glycero-3-phosphoglycerol (n-C14:1) + H2O → Glycerophosphoglycerol + H+ + tetradecenoate (n-C14:1)  (cytosol)
   Genes: ACINIS251_RS07165 or ACINIS251_RS10750 or ACINIS251_RS11695 or ACINIS251_RS06880

158. Lysophospholipase L1 (2-acylglycerophosphoglycerol, n-C16:0), EC 3.1.1.5
   1-Acyl-sn-glycero-3-phosphoglycerol (n-C16:0) + H2O → Glycerophosphoglycerol + H+ + Hexadecanoate (n-C16:0)  (cytosol)
   Genes: ACINIS251_RS11695 or ACINIS251_RS06880 or ACINIS251_RS07165 or ACINIS251_RS10750

159. Lysophospholipase L1 (2-acylglycerophosphoglycerol, n-C16:1), EC 3.1.1.5
   1-Acyl-sn-glycero-3-phosphoglycerol (n-C16:1) + H2O → Glycerophosphoglycerol + H+ + Hexadecenoate (n-C16:1)  (cytosol)
   Genes: ACINIS251_RS06880 or ACINIS251_RS11695 or ACINIS251_RS10750 or ACINIS251_RS07165

160. Lysophospholipase L1 (2-acylglycerophosphoglycerol, n-C18:0), EC 3.1.1.5
   1-Acyl-sn-glycero-3-phosphoglycerol (n-C18:0) + H2O → Glycerophosphoglycerol + H+ + octadecanoate (n-C18:0)  (cytosol)
   Genes: ACINIS251_RS11695 or ACINIS251_RS06880 or ACINIS251_RS07165 or ACINIS251_RS10750

161. Lysophospholipase L1 (2-acylglycerophosphoglycerol, n-C18:1), EC 3.1.1.5
   1-Acyl-sn-glycero-3-phosphoglycerol (n-C18:1) + H2O → Glycerophosphoglycerol + H+ + octadecenoate (n-C18:1)  (cytosol)
   Genes: ACINIS251_RS11695 or ACINIS251_RS06880 or ACINIS251_RS07165 or ACINIS251_RS10750

162. Lysophospholipase L2 (2-acylglycerophosphotidate, n-C12:0), EC 3.1.1.5
   2-dodecanoyl-sn-glycerol 3-phosphate + H2O → laurate + Glycerol 3-phosphate + 2 H+  (cytosol)
   Genes: ACINIS251_RS10750 or ACINIS251_RS07165 or ACINIS251_RS06880 or ACINIS251_RS11695

163. Lysophospholipase L2 (2-acylglycerophosphotidate, n-C14:0), EC 3.1.1.5
   2-tetradecanoyl-sn-glycerol 3-phosphate + H2O → Glycerol 3-phosphate + 2 H+ + tetradecanoate (n-C14:0)  (cytosol)
   Genes: ACINIS251_RS10750 or ACINIS251_RS07165 or ACINIS251_RS11695 or ACINIS251_RS06880

164. Lysophospholipase L2 (2-acylglycerophosphotidate, n-C14:1), EC 3.1.1.5
   2-tetradec-7-enoyl-sn-glycerol 3-phosphate + H2O → Glycerol 3-phosphate + 2 H+ + tetradecenoate (n-C14:1)  (cytosol)
   Genes: ACINIS251_RS10750 or ACINIS251_RS07165 or ACINIS251_RS11695 or ACINIS251_RS06880

165. Lysophospholipase L2 (2-acylglycerophosphotidate, n-C16:0), EC 3.1.1.5
   2-hexadecanoyl-sn-glycerol 3-phosphate + H2O → Glycerol 3-phosphate + 2 H+ + Hexadecanoate (n-C16:0)  (cytosol)
   Genes: ACINIS251_RS07165 or ACINIS251_RS10750 or ACINIS251_RS11695 or ACINIS251_RS06880

166. Lysophospholipase L2 (2-acylglycerophosphotidate, n-C16:1), EC 3.1.1.5
   2-hexadec-9-enoyl-sn-glycerol 3-phosphate + H2O → Glycerol 3-phosphate + 2 H+ + Hexadecenoate (n-C16:1)  (cytosol)
   Genes: ACINIS251_RS11695 or ACINIS251_RS06880 or ACINIS251_RS07165 or ACINIS251_RS10750

167. Lysophospholipase L2 (2-acylglycerophosphotidate, n-C18:0), EC 3.1.1.5
   2-octadecanoyl-sn-glycerol 3-phosphate + H2O → Glycerol 3-phosphate + 2 H+ + octadecanoate (n-C18:0)  (cytosol)
   Genes: ACINIS251_RS11695 or ACINIS251_RS06880 or ACINIS251_RS10750 or ACINIS251_RS07165

168. Lysophospholipase L2 (2-acylglycerophosphotidate, n-C18:1), EC 3.1.1.5
   2-octadec-11-enoyl-sn-glycerol 3-phosphate + H2O → Glycerol 3-phosphate + 2 H+ + octadecenoate (n-C18:1)  (cytosol)
   Genes: ACINIS251_RS07165 or ACINIS251_RS10750 or ACINIS251_RS11695 or ACINIS251_RS06880

169. Lysophospholipase L2 (2-acylglycerophosphoethanolamine, n-C12:0), EC 3.1.1.5
   2-Acyl-sn-glycero-3-phosphoethanolamine (n-C12:0) + H2O → laurate + sn-Glycero-3-phosphoethanolamine + H+  (cytosol)
   Genes: ACINIS251_RS10750 or ACINIS251_RS07165 or ACINIS251_RS06880 or ACINIS251_RS11695

170. Lysophospholipase L2 (2-acylglycerophosphoethanolamine, n-C14:0), EC 3.1.1.5
   2-Acyl-sn-glycero-3-phosphoethanolamine (n-C14:0) + H2O → sn-Glycero-3-phosphoethanolamine + H+ + tetradecanoate (n-C14:0)  (cytosol)
   Genes: ACINIS251_RS10750 or ACINIS251_RS07165 or ACINIS251_RS06880 or ACINIS251_RS11695

171. Lysophospholipase L2 (2-acylglycerophosphoethanolamine, n-C14:1), EC 3.1.1.5
   2-Acyl-sn-glycero-3-phosphoethanolamine (n-C14:1) + H2O → sn-Glycero-3-phosphoethanolamine + H+ + tetradecenoate (n-C14:1)  (cytosol)
   Genes: ACINIS251_RS11695 or ACINIS251_RS06880 or ACINIS251_RS10750 or ACINIS251_RS07165

172. Lysophospholipase L2 (2-acylglycerophosphoethanolamine, n-C16:0), EC 3.1.1.5
   2-Acyl-sn-glycero-3-phosphoethanolamine (n-C16:0) + H2O → sn-Glycero-3-phosphoethanolamine + H+ + Hexadecanoate (n-C16:0)  (cytosol)
   Genes: ACINIS251_RS07165 or ACINIS251_RS10750 or ACINIS251_RS06880 or ACINIS251_RS11695

173. Lysophospholipase L2 (2-acylglycerophosphoethanolamine, n-C16:1), EC 3.1.1.5
   2-Acyl-sn-glycero-3-phosphoethanolamine (n-C16:1) + H2O → sn-Glycero-3-phosphoethanolamine + H+ + Hexadecenoate (n-C16:1)  (cytosol)
   Genes: ACINIS251_RS07165 or ACINIS251_RS10750 or ACINIS251_RS11695 or ACINIS251_RS06880

174. Lysophospholipase L2 (2-acylglycerophosphoethanolamine, n-C18:0), EC 3.1.1.5
   2-Acyl-sn-glycero-3-phosphoethanolamine (n-C18:0) + H2O → sn-Glycero-3-phosphoethanolamine + H+ + octadecanoate (n-C18:0)  (cytosol)
   Genes: ACINIS251_RS06880 or ACINIS251_RS11695 or ACINIS251_RS07165 or ACINIS251_RS10750

175. Lysophospholipase L2 (2-acylglycerophosphoethanolamine, n-C18:1), EC 3.1.1.5
   2-Acyl-sn-glycero-3-phosphoethanolamine (n-C18:1) + H2O → sn-Glycero-3-phosphoethanolamine + H+ + octadecenoate (n-C18:1)  (cytosol)
   Genes: ACINIS251_RS07165 or ACINIS251_RS10750 or ACINIS251_RS11695 or ACINIS251_RS06880

176. Lysophospholipase L2 (2-acylglycerophosphoglycerol, n-C12:0), EC 3.1.1.5
   2-Acyl-sn-glycero-3-phosphoglycerol (n-C12:0) + H2O → laurate + Glycerophosphoglycerol + H+  (cytosol)
   Genes: ACINIS251_RS06880 or ACINIS251_RS11695 or ACINIS251_RS07165 or ACINIS251_RS10750

177. Lysophospholipase L2 (2-acylglycerophosphoglycerol, n-C14:0), EC 3.1.1.5
   2-Acyl-sn-glycero-3-phosphoglycerol (n-C14:0) + H2O → Glycerophosphoglycerol + H+ + tetradecanoate (n-C14:0)  (cytosol)
   Genes: ACINIS251_RS11695 or ACINIS251_RS06880 or ACINIS251_RS07165 or ACINIS251_RS10750

178. Lysophospholipase L2 (2-acylglycerophosphoglycerol, n-C14:1), EC 3.1.1.5
   2-Acyl-sn-glycero-3-phosphoglycerol (n-C14:1) + H2O → Glycerophosphoglycerol + H+ + tetradecenoate (n-C14:1)  (cytosol)
   Genes: ACINIS251_RS11695 or ACINIS251_RS06880 or ACINIS251_RS10750 or ACINIS251_RS07165

179. Lysophospholipase L2 (2-acylglycerophosphoglycerol, n-C16:0), EC 3.1.1.5
   2-Acyl-sn-glycero-3-phosphoglycerol (n-C16:0) + H2O → Glycerophosphoglycerol + H+ + Hexadecanoate (n-C16:0)  (cytosol)
   Genes: ACINIS251_RS06880 or ACINIS251_RS11695 or ACINIS251_RS10750 or ACINIS251_RS07165

180. Lysophospholipase L2 (2-acylglycerophosphoglycerol, n-C16:1), EC 3.1.1.5
   2-Acyl-sn-glycero-3-phosphoglycerol (n-C16:1) + H2O → Glycerophosphoglycerol + H+ + Hexadecenoate (n-C16:1)  (cytosol)
   Genes: ACINIS251_RS07165 or ACINIS251_RS10750 or ACINIS251_RS11695 or ACINIS251_RS06880

181. Lysophospholipase L2 (2-acylglycerophosphoglycerol, n-C18:0), EC 3.1.1.5
   2-Acyl-sn-glycero-3-phosphoglycerol (n-C18:0) + H2O → Glycerophosphoglycerol + H+ + octadecanoate (n-C18:0)  (cytosol)
   Genes: ACINIS251_RS06880 or ACINIS251_RS11695 or ACINIS251_RS07165 or ACINIS251_RS10750

182. Lysophospholipase L2 (2-acylglycerophosphoglycerol, n-C18:1), EC 3.1.1.5
   2-Acyl-sn-glycero-3-phosphoglycerol (n-C18:1) + H2O → Glycerophosphoglycerol + H+ + octadecenoate (n-C18:1)  (cytosol)
   Genes: ACINIS251_RS10750 or ACINIS251_RS07165 or ACINIS251_RS06880 or ACINIS251_RS11695